# De Novo Triacylglycerol Biosynthesis TG(18:1(11Z)/20:4(8Z,11Z,14Z,17Z)/22:1(13Z)) (SMP0075063, PW076079)

Organism: Bos taurus
Category: Metabolic

## Reactions and transport
1. NADH + Dihydroxyacetone phosphate + Hydrogen Ion => NAD + Glycerol 3-phosphate; catalyst: Glycerol-3-phosphate dehydrogenase [NAD(+)], cytoplasmic (GPD1)
2. Glycerol 3-phosphate + cis-Vaccenoyl-CoA => Coenzyme A + LPA(18:1(11Z)/0:0); catalyst: Dihydroxyacetone phosphate acyltransferase (GNPAT)
3. Transport: LPA(18:1(11Z)/0:0) [Mitochondrial Outer Membrane] => LPA(18:1(11Z)/0:0) [Endoplasmic Reticulum Membrane]
4. Eicosatetraenoyl-CoA + LPA(18:1(11Z)/0:0) => Coenzyme A + PA(18:1(11Z)/20:4(8Z,11Z,14Z,17Z)); catalyst: 1-acyl-sn-glycerol-3-phosphate acyltransferase alpha (AGPAT1)
5. Water + PA(18:1(11Z)/20:4(8Z,11Z,14Z,17Z)) => DG(18:1(11Z)/20:4(8Z,11Z,14Z,17Z)/0:0) + Phosphate; catalyst: Lipin 1 (LPIN1)
6. DG(18:1(11Z)/20:4(8Z,11Z,14Z,17Z)/0:0) + Erucoyl-CoA => Coenzyme A + TG(18:1(11Z)/20:4(8Z,11Z,14Z,17Z)/22:1(13Z)); catalyst: Diacylglycerol O-acyltransferase 1 (DGAT1)

## Linked pathways
Glycolysis via Dihydroxyacetone phosphate

## Proteins
Glycerol-3-phosphate dehydrogenase [NAD(+)], cytoplasmic (GPD1, Q5EA88); Dihydroxyacetone phosphate acyltransferase (GNPAT, A4IF87); Lipin 1 (LPIN1, E1BPE8); Diacylglycerol O-acyltransferase 1 (DGAT1, Q8MK44); 1-acyl-sn-glycerol-3-phosphate acyltransferase alpha (AGPAT1, Q95JH2)

## Metabolites
Coenzyme A; DG(18:1(11Z)/20:4(8Z,11Z,14Z,17Z)/0:0); Dihydroxyacetone phosphate; Eicosatetraenoyl-CoA; Erucoyl-CoA; Glycerol 3-phosphate; Hydrogen Ion; LPA(18:1(11Z)/0:0); NAD; NADH; PA(18:1(11Z)/20:4(8Z,11Z,14Z,17Z)); Phosphate; TG(18:1(11Z)/20:4(8Z,11Z,14Z,17Z)/22:1(13Z)); Water; cis-Vaccenoyl-CoA

## Description
A triglyceride (TG, triacylglycerol, TAG, or triacylglyceride) is an ester derived from glycerol and three fatty acids. Triglycerides are the main constituents of body fat in humans and other animals, as well as vegetable fat. They are also present in the blood to enable the bidirectional transference of adipose fat and blood glucose from the liver, and are a major component of human skin oils (Wikipedia). De novo biosynthesis of triglycerides is also known as the phosphatidic acid pathway, and it is mainly associated with the liver and adipose tissue. All membrane-localized enzymes are coloured dark green in the image. First, dihydroxyacetone phosphate (or glycerone phosphate) from glycolysis is used by the cytosolic enzyme glycerol-3-phosphate dehydrogenase [NAD(+)] to synthesize sn-glycerol 3-phosphate. Second, the mitochondrial outer membrane enzyme glycerol-3-phosphate acyltransferase esterifies an acyl-group to the sn-1 position of sn-glycerol 3-phosphate to form 1-acyl-sn-glycerol 3-phosphate (lysophosphatidic acid or LPA). The next three steps are localized to the endoplasmic reticulum membrane. The enzyme 1-acyl-sn-glycerol-3-phosphate acyltransferase converts LPA into phosphatidic acid (1,2-diacyl-sn-glycerol 3-phosphate) by esterifying an acyl-group to the sn-2 position of the glycerol backbone. Next, magnesium-dependent phosphatidate phosphatase catalyzes the conversion of phosphatidic acid into diacylglycerol. Last, the enzyme diacylglycerol O-acyltransferase synthesizes triacylglycerol from diacylglycerol and a fatty acyl-CoA.